One subsystem of metaCycRxns (SysBioChalmers/RAVEN), a genome-scale metabolic model of an organism or community that the file does not name: 3 reactions.

1. ATP:cytidine 5'-phosphotransferase, EC 2.7.1.213
   ATP + Cytidine => ADP + CMP + H+

2. Cytidine aminohydrolase, EC 3.5.4.5
   Cytidine + H+ + H2O => NH3 + Uridine

3. ATP:uridine 5'-phosphotransferase, EC 2.7.1.48
   ATP + Uridine => ADP + H+ + UMP

Subsystem: pyrimidine ribonucleosides salvage I